2702.157 (emmamglass/ProbioticsAndWomensHealth): Propanoate metabolism
Organism: Gardnerella vaginalis
4 reactions and 4 genes.
The model file names no subsystems; reactions are grouped by the subsystem or pathway that their identifiers have in BiGG, VMH, KEGG or MetaCyc, so a group may be only a fragment of its pathway.
Gene identifiers with a prefix, such as gva:HMPREF0424_0663, appear to be sequence matches in KEGG and can belong to other species.

1. 2-Hydroxybutyrate:NAD+ oxidoreductase (rxn00741_c), EC 1.1.1.27
   2-Hydroxybutyrate + NAD <=> 2-Oxobutyrate + NADH + H+  (cytosol)
   Genes: gva:HMPREF0424_0663

2. 2-Oxobutanoate formate lyase (rxn35425_c), EC 2.3.1.-, 2.3.1.54
   CoA + 2-Oxobutyrate <=> Formate + Propionyl-CoA  (cytosol)
   Genes: gva:HMPREF0424_0886

3. PTAALT-RXN (rxn28107_c), EC 2.3.1.-, 2.3.1.222, 2.3.1.8
   Propionyl-CoA + Phosphate <=> Propionyl phosphate + CoA  (cytosol)
   Genes: gva:HMPREF0424_0624

4. ATP:propanoate phosphotransferase (rxn28091_c), EC 2.7.2.1, 2.7.2.15
   Propionate + ATP <=> ADP + Propionyl phosphate  (cytosol)
   Genes: gva:HMPREF0424_0623